Methionine Metabolism in an organism or community that the file does not name
Subsystem of NP_bin_42_pep (JianfengLiu1/Biohydrogen_GEMs_iMeta), a genome-scale metabolic model of an organism or community that the file does not name. It holds 16 reactions and 10 genes.
The model file names no subsystems; reactions are grouped by the subsystem or pathway that their identifiers have in BiGG, VMH, KEGG or MetaCyc, so a group may be only a fragment of its pathway.

- Acetyl-CoA + L-Homoserine → O Acetyl L homoserine + CoA in the cytosol. Homoserine O trans acetylase (EC 2.3.1.31), encoded by NP_bin_42_GM000260. Rhea 13701, 13702; KEGG R01776; MetaNetX MNXR100736.
- O Acetyl L homoserine + Methanethiol → Acetate + H+ + L-Methionine in the cytosol. O acetylhomoserine  thiol  lyase (EC 2.5.1.49), encoded by NP_bin_42_GM001401. Rhea 10048, 10049; KEGG R00651; MetaNetX MNXR95634.
- ATP + H2O + L-Methionine → S-Adenosyl-L-methionine + Phosphate + Diphosphate in the cytosol. Methionine adenosyltransferase (EC 2.5.1.6), encoded by NP_bin_42_GM002247. Rhea 21080, 21081; KEGG R00177; MetaNetX MNXR101407.
- S-Adenosyl-L-methionine + Cytosine ⇌ 5-Methylcytosine + S-Adenosyl-L-homocysteine + H+ in the cytosol. Cytosine 5 methyltransferase (EC 2.1.1.37), encoded by NP_bin_42_GM000076. MetaNetX MNXR97062.
- S-Adenosyl-L-homocysteine + H2O ⇌ Adenosine + L-Homocysteine in the cytosol. Adenosylhomocysteinase (EC 3.3.1.1), encoded by NP_bin_42_GM000699. Rhea 21708, 21709; KEGG R00192; MetaNetX MNXR95492.
- S-Adenosyl-L-methionine + L-Homocysteine → S-Adenosyl-L-homocysteine + H+ + L-Methionine in the cytosol. Homocysteine S-methyltransferase (EC 2.1.1.10), encoded by NP_bin_42_GM001378 or NP_bin_42_GM001637. Rhea 21820, 21821; KEGG R00650; MetaNetX MNXR100577.
- Hydrogen peroxide + L-Methionine → H2O + L-Methionine Sulfoxide in the cytosol. Methionine oxidation (spontaneous), spontaneous (no gene). MetaNetX MNXR101479.
- L-Methionine Sulfoxide + Reduced thioredoxin → H2O + L-Methionine + Oxidized thioredoxin in the cytosol. L-methionine-S-oxide reductase (EC 1.8.4.13, 1.8.4.14), encoded by NP_bin_42_GM001031. KEGG R02025; MetaNetX MNXR101484.
- Hydrogen peroxide + L-Methionine → H2O + L-methionine-R-sulfoxide in the cytosol. Methionine oxidation 2 (spontaneous), spontaneous (no gene). MetaNetX MNXR138590.
- L-methionine-R-sulfoxide + Reduced thioredoxin → H2O + L-Methionine + Oxidized thioredoxin in the cytosol. L-methionine-R-sulfoxide reductase (EC 1.8.4.14), encoded by NP_bin_42_GM001031. KEGG R07608; MetaNetX MNXR138594.
- L-Homocysteine + 5 Methyltetrahydropteroyltri L glutamate C25H36N8O12 ⇌ Tetrahydropteroyltri L glutamate C24H34N8O12 + L-Methionine in the cytosol. MS_1, encoded by NP_bin_42_GM001563.
- 5-Methyltetrahydrofolate + L-Homocysteine → H+ + L-Methionine + 5,6,7,8-Tetrahydrofolate in the cytosol. Methionine synthase (EC 2.1.1.13), encoded by NP_bin_42_GM001049 or NP_bin_42_GM001637. Rhea 11172, 11173; KEGG R00946; MetaNetX MNXR101481.
- O Acetyl L homoserine + Hydrogen sulfide → Acetate + H+ + L-Homocysteine in the cytosol. O acetylhomoserine  thiol  lyase (EC 2.5.1.49), encoded by NP_bin_42_GM001401. Rhea 27822, 27823; KEGG R01287; MetaNetX MNXR95631.
- L-Homoserine + Succinyl-CoA → CoA + O-Succinyl-L-homoserine in the cytosol. Homoserine O-succinyltransferase (EC 2.3.1.46), encoded by NP_bin_42_GM000260. Rhea 22008, 22009; KEGG R01777; MetaNetX MNXR100741.
- L-Cysteine + O-Succinyl-L-homoserine → L-Cystathionine + H+ + Succinate in the cytosol. O-succinylhomoserine lyase (L-cysteine) (EC 2.5.1.48), encoded by NP_bin_42_GM001401. Rhea 20397, 20398; KEGG R03260; MetaNetX MNXR104380.
- L-Cystathionine + H2O → 2-Oxobutanoate + L-Cysteine + Ammonium in the cytosol. Cystathionine g lyase (EC 4.4.1.1), no gene assigned. Rhea 14005, 14006; KEGG R01001; MetaNetX MNXR97012.

Genes: NP_bin_42_GM000699, NP_bin_42_GM001401, NP_bin_42_GM000076, NP_bin_42_GM001378, NP_bin_42_GM001637, NP_bin_42_GM000260, NP_bin_42_GM002247, NP_bin_42_GM001049, NP_bin_42_GM001031, NP_bin_42_GM001563